One subsystem of AGORA2 Helicobacter pylori NQ4216, a genome-scale metabolic model of Helicobacter pylori NQ4216, version 2.01: 25 reactions and 25 genes.
Reactions are grouped by the subsystem they have in other AGORA2 strains.

1. R07384
   CMP + 2 proton + Plasmenylethanolamine ⇌ 1-Alkenyl-2-acylglycerol + CDP-ethanolamine(1-)  (cytoplasm)
   Genes: AYS48_RS03665 or WP_000967088.1

2. Ethanolamine ammonia-lyase, EC 4.3.1.7
   Ethanolamine → Acetaldehyde + Ammonium  (cytoplasm)
   Genes: AYS48_RS06395 or WP_000893926.1

3. glucosamine-1-phosphate N-acetyltransferase, EC 2.3.1.157
   Acetyl-CoA + D-Glucosamine 1-phosphate → N-Acetyl-D-glucosamine 1-phosphate + Coenzyme A + proton  (cytoplasm)
   Genes: 992023.3.1014_5_4.peg

4. glutamine synthetase (uaaAgld), EC 6.3.1.2
   ATP + Ammonium + Undecaprenyl-diphospho-N-acetylmuramoyl-(N-acetylglucosamine)-L-alanyl-D-glutamyl-L-lysyl-D-alanyl-D-alanine → ADP + proton + hydrogenphosphate + Undecaprenyl-diphospho-N-acetylmuramoyl-(N-acetylglucosamine)-L-alanyl-D-glutaminyl-L-lysyl-D-alanyl-D-alanine  (cytoplasm)
   Genes: AYS48_RS04165

5. Hexadecanoyl(palmitoyl)-glycerol-3-phosphate O-acyltransferase
   Glycerol 3-phosphate + fa6coa,Iso-C16:0 CoA Isohexadecanoyl-CoA ⇌ 1-hexadecanoyl-sn-glycerol 3-phosphate + Coenzyme A  (cytoplasm)
   Genes: WP_001872470.1 or (AYS48_RS00390 and AYS48_RS01925)

6. phosphoglucosamine mutase, EC 5.4.2.10
   D-Glucosamine 1-phosphate ⇌ D-Glucosamine 6-phosphate  (cytoplasm)
   Genes: 992023.3.1507_3.peg or 992023.3.267_3.peg

7. Stearoyl-glycerol-3-phosphate O-acyltransferase
   Glycerol 3-phosphate + Stearoyl-CoA (n-C18:0CoA) → 1-octadecanoyl-sn-glycerol 3-phosphate + Coenzyme A  (cytoplasm)
   Genes: WP_001872470.1 or (AYS48_RS01925 and AYS48_RS00390)

8. Tetradecanoyl-CoA(myristoyl)-glycerol-3-phosphate O-acyltransferase
   Glycerol 3-phosphate + Tetradecanoyl-CoA (n-C14:0CoA) ⇌ 1-tetradecanoyl-sn-glycerol 3-phosphate + Coenzyme A  (cytoplasm)
   Genes: WP_001872470.1 or (AYS48_RS00390 and AYS48_RS01925)

9. DTDP-4-Dehydrorhamnose 3, 5-Epimerase, EC 5.1.3.13
   dTDP-4-dehydro-6-deoxy-alpha-D-glucose(2-) → dTDP-4-dehydro-6-deoxy-L-mannose(2-)  (cytoplasm)

10. UDP-N-acetylenolpyruvoylglucosamine reductase, EC 1.1.1.158
   proton + Nicotinamide adenine dinucleotide phosphate - reduced + UDP-N-acetyl-3-O-(1-carboxyvinyl)-D-glucosamine → Nicotinamide adenine dinucleotide phosphate + UDP-N-acetylmuramate  (cytoplasm)
   Genes: AYS48_RS07890 or WP_000890971.1

11. UDP-N-acetylmuramoyl-L-alanine synthetase, EC 6.3.2.8
   L-alanine + ATP + UDP-N-acetylmuramate → ADP + proton + hydrogenphosphate + UDP-N-acetylmuramoyl-L-alanine  (cytoplasm)
   Genes: AYS48_RS04610 or WP_000897560.1

12. UDP-N-acetylmuramoyl-L-alanyl-D-glutamate synthetase, EC 6.3.2.9
   ATP + D-Glutamate + UDP-N-acetylmuramoyl-L-alanine → ADP + proton + hydrogenphosphate + UDP-N-acetylmuramoyl-L-alanyl-D-glutamate  (cytoplasm)
   Genes: AYS48_RS03670 or WP_000703507.1

13. UDP-N-acetylmuramoyl-L-alanyl-D-glutamate:L-lysine ligase
   ATP + L-lysine + UDP-N-acetylmuramoyl-L-alanyl-D-glutamate ⇌ ADP + proton + hydrogenphosphate + UDP-N-acetylmuramoyl-L-alanyl-alpha-D-glutamyl-L-lysine  (cytoplasm)
   Genes: WP_000816575.1 or AYS48_RS05290

14. UDP-N-acetylmuramoyl-L-alanyl-D-glutamyl-meso-2,6-diaminopimelate synthetase, EC 6.3.2.13
   meso-2,6-Diaminoheptanedioate + ATP + UDP-N-acetylmuramoyl-L-alanyl-D-glutamate → ADP + proton + hydrogenphosphate + UDP-N-acetylmuramoyl-L-alanyl-D-gamma-glutamyl-meso-2,6-diaminopimelate  (cytoplasm)
   Genes: AYS48_RS00320

15. UDP-N-acetylmuramoyl-L-alanyl-D-glutamyl-meso-2,6-diaminopimeloyl-D-alanyl-D-alanine synthetase, EC 6.3.2.15
   D-Alanyl-D-alanine + ATP + UDP-N-acetylmuramoyl-L-alanyl-D-gamma-glutamyl-meso-2,6-diaminopimelate → ADP + proton + hydrogenphosphate + UDP-N-acetylmuramoyl-L-alanyl-D-glutamyl-meso-2,6-diaminopimeloyl-D-alanyl-D-alanine  (cytoplasm)

16. phospho-N-acetylmuramoyl-pentapeptide-transferase (meso-2,6-diaminopimelate), EC 2.7.8.13
   Undecaprenyl phosphate + UDP-N-acetylmuramoyl-L-alanyl-D-glutamyl-meso-2,6-diaminopimeloyl-D-alanyl-D-alanine → Undecaprenyl-diphospho-N-acetylmuramoyl-L-alanyl-D-glutamyl-meso-2,6-diaminopimeloyl-D-alanyl-D-alanine + UMP  (cytoplasm)
   Genes: AYS48_RS03665 or WP_000967088.1

17. UDP-N-acetylglucosamine-N-acetylmuramyl-(pentapeptide)pyrophosphoryl-undecaprenol N-acetylglucosamine transferase, EC 2.4.1.227
   UDP-N-acetyl-alpha-D-glucosamine(2-) + Undecaprenyl-diphospho-N-acetylmuramoyl-L-alanyl-D-glutamyl-meso-2,6-diaminopimeloyl-D-alanyl-D-alanine → proton + Undecaprenyl-diphospho-N-acetylmuramoyl-(N-acetylglucosamine)-L-ala-D-glu-meso-2,6-diaminopimeloyl-D-ala-D-ala + UDP  (cytoplasm)
   Genes: WP_000666681.1 or AYS48_RS06635

18. glutamine synthetase (uaagmda), EC 6.3.1.2
   ATP + Ammonium + Undecaprenyl-diphospho-N-acetylmuramoyl-(N-acetylglucosamine)-L-ala-D-glu-meso-2,6-diaminopimeloyl-D-ala-D-ala → ADP + proton + hydrogenphosphate + Undecaprenyl-diphospho-N-acetylmuramoyl-(N-acetylglucosamine)-L-alanyl-D-glutaminyl-meso-2,6-diaminopimeloyl-D-alanyl-D-alanine  (cytoplasm)
   Genes: AYS48_RS04165

19. Peptidoglycan subunit synthesis
   Peptidoglycan polymer (n-1 subunits) + proton + Undecaprenyl-diphospho-N-acetylmuramoyl-(N-acetylglucosamine)-L-ala-D-glu-meso-2,6-diaminopimeloyl-D-ala-D-ala → Peptidoglycan polymer (n subunits) + Carbon dioxide + Undecaprenyl diphosphate  (cytoplasm)
   Genes: AYS48_RS04480

20. undecaprenyl-diphosphatase, EC 3.6.1.27
   Water + Undecaprenyl diphosphate → proton + hydrogenphosphate + Undecaprenyl phosphate  (cytoplasm)

21. phospho-N-acetylmuramoyl-pentapeptide-transferase (gamma-glutamate), EC 2.7.8.13
   UDP-N-acetylmuramoyl-L-alanyl-gamma-D-glutamyl-L-lysyl-D-alanyl-D-alanine + Undecaprenyl phosphate → Undecaprenyl-diphospho-N-acetylmuramoyl-L-alanyl-gamma-D-glutamyl-L-lysyl-D-alanyl-D-alanine + UMP  (cytoplasm)
   Genes: AYS48_RS03665 or WP_000967088.1

22. UDP-N-acetylglucosamine-N-acetylmuramyl-(pentapeptide)pyrophosphoryl-undecaprenol N-acetylglucosamine transferase, EC 2.4.1.227
   Undecaprenyl-diphospho-N-acetylmuramoyl-L-alanyl-gamma-D-glutamyl-L-lysyl-D-alanyl-D-alanine + UDP-N-acetyl-alpha-D-glucosamine(2-) → proton + Undecaprenyl-diphospho-N-acetylmuramoyl-(N-acetylglucosamine)-L-alanyl-gamma-D-glutamyl-L-lysyl-D-alanyl-D-alanine + UDP  (cytoplasm)
   Genes: WP_000666681.1 or AYS48_RS06635

23. glutamine synthetase (uaaGgla), EC 6.3.1.2
   ATP + Ammonium + Undecaprenyl-diphospho-N-acetylmuramoyl-(N-acetylglucosamine)-L-alanyl-gamma-D-glutamyl-L-lysyl-D-alanyl-D-alanine → ADP + proton + hydrogenphosphate + Undecaprenyl-diphospho-N-acetylmuramoyl-(N-acetylglucosamine)-L-alanyl-D-isoglutaminyl-L-lysyl-D-alanyl-D-alanine  (cytoplasm)
   Genes: AYS48_RS04165

24. Undecaprenyl diphosphate synthase, EC 2.5.1.31
   Farnesyl diphosphate + 8 Isopentenyl diphosphate → 8 Diphosphate + Undecaprenyl diphosphate  (cytoplasm)
   Genes: AYS48_RS06975

25. URFGTT, EC 2.1.1.-
   2-Octaprenyl-6-methoxy-1,4-benzoquinone + S-Adenosyl-L-methionine → 2-Octaprenyl-3-methyl-6-methoxy-1,4-benzoquinone + S-Adenosyl-L-homocysteine + proton  (cytoplasm)
   Genes: 992023.3.59_13.peg

Subsystem: Cell wall biosynthesis